platensimycin biosynthesis in [Clostridium] innocuum
Subsystem of I46 (AGStecher/OMM12-Resource), a genome-scale metabolic model of [Clostridium] innocuum. It holds 62 reactions and 6 genes.

1. ATP:L-aspartate 4-phosphotransferase (rxn00337_c0), EC 2.7.2.4
   ATP + L-Aspartate <-> ADP + 4-Phospho-L-aspartate  (cytosol)
   Genes: QQR28003_1

2. L-Aspartate-4-semialdehyde:NADP+ oxidoreductase (phosphorylating) (rxn01643_c0), EC 1.2.1.11
   Phosphate + NADP + L-Aspartate4-semialdehyde <-> H+ + NADPH + 4-Phospho-L-aspartate  (cytosol)
   Genes: QQR25250_1

3. Succinyl-CoA:acetyl-CoA C-acyltransferase (rxn00598_c0), EC 2.3.1.9, 2.3.1.16
   CoA + 3-Oxoadipyl-CoA -> Acetyl-CoA + Succinyl-CoA  (cytosol)
   Genes: QQR26025_1 or QQR26026_1

4. acetyl-CoA:propanoyl-CoA 2-C-acetyltransferase (rxn00676_c0), EC 2.3.1.9, 2.3.1.16
   Acetyl-CoA + Propionyl-CoA <-> CoA + 2-Methylacetoacetyl-CoA  (cytosol)
   Genes: QQR26025_1 or QQR26026_1

5. butanoyl-CoA:acetyl-CoA C-butanoyltransferase (rxn00874_c0), EC 2.3.1.9, 2.3.1.16
   Acetyl-CoA + Butyryl-CoA <-> CoA + 3-Oxohexanoyl-CoA  (cytosol)
   Genes: QQR26025_1 or QQR26026_1

6. (S)-Hydroxyhexanoyl-CoA:NAD+ oxidoreductase (rxn03249_c0), EC 1.1.1.35
   NAD + (S)-Hydroxyhexanoyl-CoA <-> H+ + NADH + 3-Oxohexanoyl-CoA  (cytosol)
   Genes: QQR26030_1

7. Octanoyl-CoA:acetyl-CoA C-acyltransferase (rxn02680_c0), EC 2.3.1.9, 2.3.1.16
   Acetyl-CoA + Octanoyl-CoA <-> CoA + 3-Oxodecanoyl-CoA  (cytosol)
   Genes: QQR26025_1 or QQR26026_1

8. (S)-Hydroxydecanoyl-CoA:NAD+ oxidoreductase (rxn03244_c0), EC 1.1.1.35
   NAD + (S)-Hydroxydecanoyl-CoA <-> H+ + NADH + 3-Oxodecanoyl-CoA  (cytosol)
   Genes: QQR26030_1

9. myristoyl-CoA:acetylCoA C-myristoyltransferase (rxn02804_c0), EC 2.3.1.9, 2.3.1.16
   Acetyl-CoA + Myristoyl-CoA <-> CoA + 3-Oxopalmitoyl-CoA  (cytosol)
   Genes: QQR26025_1 or QQR26026_1

10. (S)-3-Hydroxyhexadecanoyl-CoA:NAD+ oxidoreductase (rxn03239_c0), EC 1.1.1.35
   NAD + (S)-3-Hydroxyhexadecanoyl-CoA <-> H+ + NADH + 3-Oxopalmitoyl-CoA  (cytosol)
   Genes: QQR26030_1

11. Decanoyl-CoA:acetyl-CoA C-acyltransferase (rxn03243_c0), EC 2.3.1.9, 2.3.1.16
   Acetyl-CoA + Decanoyl-CoA <-> CoA + 3-Oxododecanoyl-CoA  (cytosol)
   Genes: QQR26025_1 or QQR26026_1

12. (S)-3-Hydroxydodecanoyl-CoA:NAD+ oxidoreductase (rxn03242_c0), EC 1.1.1.35
   NAD + (S)-3-Hydroxydodecanoyl-CoA <-> H+ + NADH + 3-Oxododecanoyl-CoA  (cytosol)
   Genes: QQR26030_1

13. Hexanoyl-CoA:acetyl-CoA C-acyltransferase (rxn03248_c0), EC 2.3.1.9, 2.3.1.16
   Acetyl-CoA + Hexanoyl-CoA <-> CoA + 3-Oxooctanoyl-CoA  (cytosol)
   Genes: QQR26025_1 or QQR26026_1

14. (S)-Hydroxyoctanoyl-CoA:NAD+ oxidoreductase (rxn03246_c0), EC 1.1.1.35
   NAD + (S)-Hydroxyoctanoyl-CoA <-> H+ + NADH + 3-Oxooctanoyl-CoA  (cytosol)
   Genes: QQR26030_1

15. rxn03796 (rxn03796_c0), EC 2.3.1.9, 2.3.1.16
   CoA + Benzoyl acetyl-CoA <-> H+ + Acetyl-CoA + Benzoyl-CoA  (cytosol)
   Genes: QQR26025_1 or QQR26026_1

16. Acyl-CoA:acetyl-CoA C-acyltransferase (rxn05831_c0), EC 2.3.1.9, 2.3.1.16
   Acetyl-CoA + Acyl-CoA <-> CoA + 3-Oxoacyl-CoA  (cytosol)
   Genes: QQR26025_1 or QQR26026_1

17. (3S)-3-Hydroxyacyl-CoA:NAD+ oxidoreductase (rxn06037_c0), EC 1.1.1.35
   NAD + (S)-3-Hydroxyacyl-CoA <-> H+ + NADH + 3-Oxoacyl-CoA  (cytosol)
   Genes: QQR26030_1

18. Lauroyl-CoA:acetyl-CoA C-acyltransferase (rxn06510_c0), EC 2.3.1.9, 2.3.1.16
   Acetyl-CoA + Lauroyl-CoA <-> CoA + 3-Oxotetradecanoyl-CoA  (cytosol)
   Genes: QQR26025_1 or QQR26026_1

19. (S)-3-Hydroxytetradecanoyl-CoA:NAD+ oxidoreductase (rxn06777_c0), EC 1.1.1.35
   H+ + NADH + 3-Oxotetradecanoyl-CoA -> NAD + (S)-3-Hydroxytetradecanoyl-CoA  (cytosol)
   Genes: QQR26030_1

20. (S)-3-Hydroxytetradecanoyl-CoA hydro-lyase (rxn03241_c0), EC 4.2.1.74
   (S)-3-Hydroxytetradecanoyl-CoA <-> H2O + (2E)-Tetradecenoyl-CoA  (cytosol)
   Genes: QQR26031_1

21. rxn07681 (rxn07681_c0), EC 2.3.1.9, 2.3.1.16
   Acetyl-CoA + OPC6-CoA <-> CoA + 3-Oxo-OPC8-CoA  (cytosol)
   Genes: QQR26025_1 or QQR26026_1

22. rxn07680 (rxn07680_c0), EC 1.1.1.35
   NAD + 3-Hydroxy-OPC8-CoA <-> H+ + NADH + 3-Oxo-OPC8-CoA  (cytosol)
   Genes: QQR26030_1

23. rxn07685 (rxn07685_c0), EC 2.3.1.9, 2.3.1.16
   Acetyl-CoA + OPC4-CoA <-> CoA + 3-Oxo-OPC6-CoA  (cytosol)
   Genes: QQR26025_1 or QQR26026_1

24. rxn07684 (rxn07684_c0), EC 1.1.1.35
   NAD + 3-Hydroxy-OPC6-CoA <-> H+ + NADH + 3-Oxo-OPC6-CoA  (cytosol)
   Genes: QQR26030_1

25. rxn07689 (rxn07689_c0), EC 2.3.1.9, 2.3.1.16
   Acetyl-CoA + (+)-7-Isojasmonic acid CoA <-> CoA + 3-Oxo-OPC4-CoA  (cytosol)
   Genes: QQR26025_1 or QQR26026_1

26. rxn07688 (rxn07688_c0), EC 1.1.1.35
   NAD + 3-Hydroxy-OPC4-CoA <-> H+ + NADH + 3-Oxo-OPC4-CoA  (cytosol)
   Genes: QQR26030_1

27. rxn07727 (rxn07727_c0), EC 2.3.1.9, 2.3.1.16
   Acetyl-CoA + (4Z,7Z,10Z,13Z,16Z,19Z)-Docosahexaenoyl-CoA <-> CoA + (6Z,9Z,12Z,15Z,18Z,21Z)-3-Oxotetracosahexa-6,9,12,15,18,21-enoyl-CoA  (cytosol)
   Genes: QQR26025_1 or QQR26026_1

28. rxn07743 (rxn07743_c0), EC 2.3.1.9, 2.3.1.16
   Acetyl-CoA + (4Z,7Z,10Z,13Z,16Z)-Docosapentaenoyl-CoA <-> CoA + (6Z,9Z,12Z,15Z,18Z)-3-Oxotetracosapenta-6,9,12,15,18-enoyl-CoA  (cytosol)
   Genes: QQR26025_1 or QQR26026_1

29. 7-methyl-3-oxo-6-octenoyl-CoA:acetyl-CoA C-acyltransferase (rxn07880_c0), EC 2.3.1.9, 2.3.1.16
   CoA + 7-Methyl-3-oxo-6-octenoyl-CoA <-> Acetyl-CoA + 5-Methylhex-4-enoyl-CoA  (cytosol)
   Genes: QQR26025_1 or QQR26026_1

30. 3-methylcrotonyl-CoA:acetyl-CoA C-acyltransferase (rxn07884_c0), EC 2.3.1.9, 2.3.1.16
   CoA + 5-Methyl-3-oxo-4-hexenoyl-CoA <-> H+ + Acetyl-CoA + Dimethylacryloyl-CoA  (cytosol)
   Genes: QQR26025_1 or QQR26026_1

31. 3-Hydroxyisopentyl-CoA hydro-lyase (rxn02888_c0), EC 4.2.1.17
   3-Hydroxyisovaleryl-CoA <-> H2O + H+ + Dimethylacryloyl-CoA  (cytosol)
   Genes: QQR26031_1

32. (S)-3-Hydroxybutanoyl-CoA:NAD+ oxidoreductase (rxn01451_c0), EC 1.1.1.35
   NAD + (S)-3-Hydroxybutyryl-CoA <-> H+ + NADH + Acetoacetyl-CoA  (cytosol)
   Genes: QQR26030_1

33. 3-Hydroxypropionyl-CoA hydro-lyase (rxn02181_c0), EC 4.2.1.116
   3-Hydroxypropanoyl-CoA <-> H2O + Acrylyl-CoA  (cytosol)
   Genes: QQR26031_1

34. (S)-3-Hydroxydodecanoyl-CoA hydro-lyase (rxn02911_c0), EC 4.2.1.74
   (S)-3-Hydroxydodecanoyl-CoA <-> H2O + (2E)-Dodecenoyl-CoA  (cytosol)
   Genes: QQR26031_1

35. (2S,3S)-3-Hydroxy-2-methylbutanoyl-CoA hydro-liase (rxn02934_c0), EC 4.2.1.17
   2-methyl-3-hydroxy-butyryl-CoA <-> H2O + Tiglyl-CoA  (cytosol)
   Genes: QQR26031_1

36. Enoyl-CoA-hydratase-1 (rxn13450_c0), EC 4.2.1.17
   H2O + H+ + Tiglyl-CoA <-> 3-Hydroxy-2-methyl-butyryl-CoA  (cytosol)
   Genes: QQR26031_1

37. (S)-3-Hydroxyisobutyryl-CoA hydro-lyase (rxn02949_c0), EC 4.2.1.17
   H2O + Methacrylyl-CoA <-> (S)-3-Hydroxyisobutyryl-CoA  (cytosol)
   Genes: QQR26031_1

38. (S)-3-Hydroxyhexadecanoyl-CoA hydro-lyase (rxn03240_c0), EC 4.2.1.74
   (S)-3-Hydroxyhexadecanoyl-CoA <-> H2O + (2E)-Hexadecenoyl-CoA  (cytosol)
   Genes: QQR26031_1

39. (S)-Hydroxydecanoyl-CoA hydro-lyase (rxn03245_c0), EC 4.2.1.74
   (S)-Hydroxydecanoyl-CoA <-> H2O + (2E)-Decenoyl-CoA  (cytosol)
   Genes: QQR26031_1

40. (S)-Hydroxyoctanoyl-CoA hydro-lyase (rxn03247_c0), EC 4.2.1.74
   (S)-Hydroxyoctanoyl-CoA <-> H2O + (2E)-Octenoyl-CoA  (cytosol)
   Genes: QQR26031_1

41. (S)-Hydroxyhexanoyl-CoA hydro-lyase (rxn03250_c0), EC 4.2.1.74
   (S)-Hydroxyhexanoyl-CoA <-> H2O + (2E)-Hexenoyl-CoA  (cytosol)
   Genes: QQR26031_1

42. 3alpha,7alpha,24-trihydroxy-5beta-cholestanoyl-CoA:NAD+ oxidoreductase (rxn03287_c0), EC 1.1.1.35
   NAD + 3alpha,7alpha,24-Trihydroxy-5beta-cholestanoyl-CoA <-> H+ + NADH + 3alpha,7alpha-Dihydroxy-5beta-24-oxocholestanoyl-CoA  (cytosol)
   Genes: QQR26030_1

43. acetyl-CoA C-acyltransferase, putative / 3-ketoacyl-CoA thiolase, putative (rxn03288_c0), EC 2.3.1.9, 2.3.1.16
   CoA + 3alpha,7alpha-Dihydroxy-5beta-24-oxocholestanoyl-CoA -> Propionyl-CoA + Chenodeoxyglycocholoyl-CoA  (cytosol)
   Genes: QQR26025_1 or QQR26026_1

44. 3alpha,7alpha,12alpha,24-tetrahydroxy-5beta-cholestanoyl-CoA:NAD+ oxidoreductase (rxn03289_c0), EC 1.1.1.35
   NAD + 3alpha,7alpha,12alpha,24-Tetrahydroxy-5beta-cholestanoyl-CoA <-> H+ + NADH + 3alpha,7alpha,12alpha-Trihydroxy-5beta-24-oxocholestanoyl-CoA  (cytosol)
   Genes: QQR26030_1

45. 3alpha,7alpha,12alpha,24-tetrahydroxy-5beta-cholestanoyl-CoA:NAD+ oxidoreductase (rxn15495_c0), EC 1.1.1.35
   NAD + (24R,25R)-3alpha,7alpha,12alpha,24-Tetrahydroxy-5beta-cholestan-26- oyl-CoA <-> H+ + NADH + 3alpha,7alpha,12alpha-Trihydroxy-5beta-24-oxocholestanoyl-CoA  (cytosol)
   Genes: QQR26030_1

46. (3S)-3-Hydroxyacyl-CoA:NAD+ oxidoreductase (rxn03860_c0), EC 1.1.1.35
   NAD + (Hydroxymethylphenyl)succinyl-CoA <-> H+ + NADH + Benzoylsuccinyl-CoA  (cytosol)
   Genes: QQR26030_1

47. cis-2-Methyl-5-isopropylhexa-2,5-dienoyl-CoA hydro-lyase (rxn04274_c0), EC 4.2.1.17
   H2O + cis-2-Methyl-5-isopropylhexa-2,5-dienoyl-CoA <-> 3-Hydroxy-2,6-dimethyl-5-methylene-heptanoyl-CoA  (cytosol)
   Genes: QQR26031_1

48. trans-2-Methyl-5-isopropylhexa-2,5-dienoyl-CoA hydro-lyase (rxn04275_c0), EC 4.2.1.17
   H2O + trans-2-Methyl-5-isopropylhexa-2,5-dienoyl-CoA <-> 3-Hydroxy-2,6-dimethyl-5-methylene-heptanoyl-CoA  (cytosol)
   Genes: QQR26031_1

49. (S)-3-hydroxyacyl-CoA:NAD+ oxidoreductase (rxn04750_c0), EC 1.1.1.35
   H+ + NADH + 3-Oxoadipyl-CoA -> NAD + (3S)-3-Hydroxyadipyl-CoA  (cytosol)
   Genes: QQR26030_1

50. (3S)-3-hydroxyacyl-CoA hydro-lyase (rxn04751_c0), EC 4.2.1.17
   H2O + 5-Carboxy-2-pentenoyl-CoA <-> H+ + (3S)-3-Hydroxyadipyl-CoA  (cytosol)
   Genes: QQR26031_1

51. (3S)-3-Hydroxyacyl-CoA hydro-lyase (rxn06216_c0), EC 4.2.1.74
   (S)-3-Hydroxyacyl-CoA <-> H2O + trans-2-Enoyl-CoA  (cytosol)
   Genes: QQR26031_1

52. (3R)-3-Hydroxyacyl-CoA hydro-lyase (rxn06347_c0), EC 4.2.1.17
   (R)-3-Hydroxyacyl-CoA <-> H2O + cis-2,3-Dehydroacyl-CoA  (cytosol)
   Genes: QQR26031_1

53. rxn07679 (rxn07679_c0), EC 4.2.1.74
   3-Hydroxy-OPC8-CoA <-> H2O + trans-2-Enoyl-OPC8-CoA  (cytosol)
   Genes: QQR26031_1

54. rxn07683 (rxn07683_c0), EC 4.2.1.74
   3-Hydroxy-OPC6-CoA <-> H2O + trans-2-Enoyl-OPC6-CoA  (cytosol)
   Genes: QQR26031_1

55. rxn07687 (rxn07687_c0), EC 4.2.1.74
   3-Hydroxy-OPC4-CoA <-> H2O + trans-2-Enoyl-OPC4-CoA  (cytosol)
   Genes: QQR26031_1

56. 3-hydroxy-5-methylhex-4-enoyl-CoA hydro-lyase (rxn07882_c0), EC 4.2.1.17
   H2O + (2E)-5-Methylhexa-2,4-dienoyl-CoA <-> 3-Hydroxy-5-methylhex-4-enoyl-CoA  (cytosol)
   Genes: QQR26031_1

57. 3-hydroxy-5-methylhex-4-enoyl-CoA:NAD+ oxidoreductase (rxn07883_c0), EC 1.1.1.35
   NAD + 3-Hydroxy-5-methylhex-4-enoyl-CoA <-> H+ + NADH + 5-Methyl-3-oxo-4-hexenoyl-CoA  (cytosol)
   Genes: QQR26030_1

58. 3-hydroxyacyl-CoA dehydratase (3-hydroxyoctadecanoyl-CoA) (rxn08413_c0), EC 4.2.1.17
   (S)-3-Hydroxyoctadecanoyl-CoA <-> H2O + (2E)-Octadecenoyl-CoA  (cytosol)
   Genes: QQR26031_1

59. 3-hydroxyacyl-CoA dehydrogenase (3-oxooctadecanoyl-CoA) (rxn08700_c0), EC 1.1.1.35
   NAD + (S)-3-Hydroxyoctadecanoyl-CoA -> H+ + NADH + 3-Oxostearoyl-CoA  (cytosol)
   Genes: QQR26030_1

60. 3-ketoacyl-CoA thiolase (rxn08767_c0), EC 2.3.1.9, 2.3.1.16
   CoA + 3-Oxostearoyl-CoA -> H+ + Acetyl-CoA + Palmitoyl-CoA  (cytosol)
   Genes: QQR26025_1 or QQR26026_1

61. Enoyl-CoA hydratase (rxn11152_c0), EC 4.2.1.17
   H2O + H+ + Methacrylyl-CoA <-> 3-Hydroxyisobutyryl-CoA  (cytosol)
   Genes: QQR26031_1

62. 3-Hydroxy-2-methylpropanoate:NAD+ oxidoreductase (rxn15510_c0), EC 1.1.1.35
   NAD + (2R)-3-hydroxy-2-methylpropanoate <-> H+ + NADH + (2S)-2-methyl-3-oxopropanoate  (cytosol)
   Genes: QQR26030_1

Genes: QQR28003_1, QQR26025_1, QQR26026_1, QQR26030_1, QQR25250_1, QQR26031_1